Polyprenyl Diphosphate Biosynthesis in an organism or community that the file does not name
Subsystem of 2016_01_18_meoh_models (marichards/methanococcus), a genome-scale metabolic model of an organism or community that the file does not name. It holds 4 reactions and 1 gene.

1. GGTT (rxn05287[c0]), EC 2.5.1.81
   Isopentenyldiphosphate + Geranylgeranyl diphosphate -> PPi + pendp  (cytosol)
   Genes: mmp0045

2. PPTT (rxn03892[c0]), EC 2.5.1.33
   Isopentenyldiphosphate + pendp -> PPi + all-trans-Hexaprenyl diphosphate  (cytosol)
   Genes: mmp0045

3. trans-hexaprenyltranstransferase (rxn03891[c0]), EC 2.5.1.30
   Isopentenyldiphosphate + all-trans-Hexaprenyl diphosphate <-> PPi + all-trans-Heptaprenyl diphosphate  (cytosol)
   Genes: mmp0045

4. rxn12008 (rxn12008[c0]), EC 2.5.1.-
   Isopentenyldiphosphate + all-trans-Heptaprenyl diphosphate -> PPi + Farnesylfarnesylgeraniol  (cytosol)
   Genes: mmp0045